Taurine and hypotaurine metabolism - Pseudomonas aeruginosa PA1
KEGG pathway paep00430
Organism: Pseudomonas aeruginosa PA1 (Prokaryotes > Bacteria > other Gammaproteobacteria > Pseudomonas)
Derived from the reference map by orthology, which does not show that the pathway is active here.
Class: Metabolism > Metabolism of other amino acids

[Phosphate acetyltransferase-acetate kinase pathway, acetyl-CoA => acetate (module M00579, complete in this genome)]
(1) Acetyl-CoA <=> Acetyl phosphate. Acetyl-CoA + Orthophosphate <=> CoA + Acetyl phosphate (R00230, EC 2.3.1.8). Catalysed by phosphate acetyltransferase: PA1S_22270.
(2) Acetyl phosphate <=> Acetate. ATP + Acetate <=> ADP + Acetyl phosphate (R00315, EC 2.7.2.1). Catalysed by acetate kinase: PA1S_22265.

[Further reactions]
  L-Glutamate => 2-Oxoglutarate. L-Glutamate + NAD+ + H2O <=> 2-Oxoglutarate + Ammonia + NADH + H+ (R00243, EC 1.4.1.2). Catalysed by glutamate dehydrogenase: PA1S_10045.
  Taurine => 5-L-Glutamyl-taurine. (5-L-Glutamyl)-peptide + Taurine <=> Peptide + 5-L-Glutamyl-taurine (R01687, EC 2.3.2.2). Catalysed by gamma-glutamyltranspeptidase / glutathione hydrolase: PA1S_00860, PA1S_01825, PA1S_19215.
  Taurine => Aminoacetaldehyde + Sulfite. Taurine + 2-Oxoglutarate + Oxygen <=> Sulfite + Aminoacetaldehyde + Succinate + CO2 (R05320, EC 1.14.11.17). Catalysed by taurine dioxygenase: PA1S_05155.

[Modules complete in this genome]
  Phosphate acetyltransferase-acetate kinase pathway, acetyl-CoA => acetate (M00579)
